Exchange and demand reactions in Dehalococcoidia bacterium UBA2158
Subsystem of 1948480.0 (lanl/friendlyNets), a genome-scale metabolic model of Dehalococcoidia bacterium UBA2158. It holds 66 reactions.

Boundary reactions, extracellular space, both ways: H+; Pb; L-alanylglycine; ala-L-Thr-L; ala-L-glu-L; Cd2+; Cu2+; L-Leucine; Cys-Gly; Ni2+; Gly-Met; Phosphate; Zn2+; ala-L-asp-L; Gly-Phe; Gly-Cys; Gly-Gln; K+; Gly-Tyr; Na+; Co2+; Cl-; Hg2+; Ala-Leu; gly-asp-L; gly-pro-L; Mg; Gly-Leu; L-Isoleucine; Mn2+; gly-glu-L; Ala-Gln; met-L-ala-L; L-Valine; gly-asn-L; Ala-His; Thiamin; tungstate; Ala-Ala; H2O; fe3; O2; CO2.
Boundary reactions, cytosol, leaves the system: Biomass; glycogen(n-1); S-Adenosyl-4-methylthio-2-oxobutanoate.
Boundary reactions, extracellular space, enters the system: L-Lysine; Ciliatine; Deoxyadenosine; Folate; Myristic acid; Inosine; Riboflavin; AMP; Adenosine; GSH; Thymidine; Ca2+; 8-Amino-7-oxononanoate; Heme; Dephospho-CoA; Succinate; Fe2+; S-Adenosyl-L-methionine; 1,2-Diacyl-sn-glycerol dioctadecanoyl.
Boundary reactions, extracellular space, leaves the system: 7-8-Diaminononanoate.